L-arginine biosynthesis III (via N-acetyl-L-citrulline) in Bacteroides caecimuris
Subsystem of I48 (AGStecher/OMM12-Resource), a genome-scale metabolic model of Bacteroides caecimuris. It holds 8 reactions and 8 genes.

1. hydrogen-carbonate:L-glutamine amido-ligase (ADP-forming, carbamate-phosphorylating) (rxn00414_c0), EC 6.3.5.5, 2.7.2.9
   H2O + 2 ATP + L-Glutamine + H2CO3 -> 2 H+ + 2 ADP + Phosphate + L-Glutamate + Carbamoylphosphate  (cytosol)
   Genes: QQR17240_1 and (QQR17241_1 or QQR18784_1)

2. Acetyl-CoA:L-glutamate N-acetyltransferase (rxn00192_c0), EC 2.3.1.1
   L-Glutamate + Acetyl-CoA -> H+ + CoA + N-Acetyl-L-glutamate  (cytosol)
   Genes: QQR18873_1

3. ATP:N-acetyl-L-glutamate 5-phosphotransferase (rxn01917_c0), EC 2.7.2.8
   ATP + N-Acetyl-L-glutamate <-> ADP + n-acetylglutamyl-phosphate  (cytosol)
   Genes: QQR19136_1

4. N-acetyl-L-glutamate-5-semialdehyde:NADP+ 5-oxidoreductase (phosphrylating) (rxn02465_c0), EC 1.2.1.38
   Phosphate + NADP + 2-Acetamido-5-oxopentanoate <-> H+ + NADPH + n-acetylglutamyl-phosphate  (cytosol)
   Genes: QQR18867_1

5. N2-Acetyl-L-ornithine:2-oxoglutarate aminotransferase (rxn01637_c0), EC 2.6.1.11, 2.6.1.69
   2-Oxoglutarate + N-Acetylornithine <-> L-Glutamate + 2-Acetamido-5-oxopentanoate  (cytosol)
   Genes: QQR18868_1

6. L-Citrulline:L-aspartate ligase (AMP-forming) (rxn01434_c0), EC 6.3.4.5
   ATP + L-Aspartate + Citrulline -> 2 H+ + AMP + PPi + L-Argininosuccinate  (cytosol)
   Genes: QQR18866_1

7. 2-(Nomega-L-arginino)succinate arginine-lyase (fumarate-forming) (rxn00802_c0), EC 4.3.2.1
   L-Argininosuccinate <-> L-Arginine + Fumarate  (cytosol)
   Genes: QQR18873_1

8. rxn07456 (rxn07456_c0), EC 6.3.5.5, 2.7.2.9
   2 ATP + H2CO3 + NH3 -> 2 H+ + 2 ADP + Phosphate + Carbamoylphosphate  (cytosol)
   Genes: QQR17240_1 and (QQR17241_1 or QQR18784_1)

Genes: QQR18873_1, QQR17240_1, QQR17241_1, QQR18784_1, QQR18866_1, QQR18868_1, QQR19136_1, QQR18867_1